Cardiolipin Biosynthesis CL(16:0/18:0/18:0/24:0) (SMP0693573)

Organism: Rattus norvegicus
Category: Metabolite Pathway / Metabolic
Propagated by homology from SMP0238051

Description:
Cardiolipin (CL) is an important component of the inner mitochondrial membrane where it constitutes about 20% of the total lipid composition. It is essential for the optimal function of numerous enzymes that are involved in mitochondrial energy metabolism (Wikipedia). Cardiolipin biosynthesis occurs mainly in the mitochondria, but there also exists an alternative synthesis route for CDP-diacylglycerol that takes place in the endoplasmic reticulum. This second route may supplement this pathway. All membrane-localized enzymes are coloured dark green in the image. First, dihydroxyacetone phosphate (or glycerone phosphate) from glycolysis is used by the cytosolic enzyme glycerol-3-phosphate dehydrogenase [NAD(+)] to synthesize sn-glycerol 3-phosphate. Second, the mitochondrial outer membrane enzyme glycerol-3-phosphate acyltransferase esterifies an acyl-group to the sn-1 position of sn-glycerol 3-phosphate to form 1-acyl-sn-glycerol 3-phosphate (lysophosphatidic acid or LPA). Third, the enzyme 1-acyl-sn-glycerol-3-phosphate acyltransferase converts LPA into phosphatidic acid (PA or 1,2-diacyl-sn-glycerol 3-phosphate) by esterifying an acyl-group to the sn-2 position of the glycerol backbone. PA is then transferred to the inner mitochondrial membrane to continue cardiolipin synthesis. Fourth, magnesium-dependent phosphatidate cytidylyltransferase catalyzes the conversion of PA into CDP-diacylglycerol. Fifth, CDP-diacylglycerol--glycerol-3-phosphate 3-phosphatidyltransferase synthesizes phosphatidylglycerophosphate (PGP). Sixth, phosphatidylglycerophosphatase and protein-tyrosine phosphatase dephosphorylates PGP to form phosphatidylglycerol (PG). Last, cardiolipin synthase catalyzes the synthesis of cardiolipin by transferring a phosphatidyl group from a second CDP-diacylglycerol to PG. It requires a divalent metal cation cofactor.

References:
PMID 15057822, PMID 22673903, PMID 15489334, PMID 15632090